Pathway: Microbial metabolism in diverse environments - Burkholderia plantarii PG1 (part 3 of 3)
KEGG pathway bgp01120
Organism: Burkholderia plantarii PG1 (Prokaryotes > Bacteria > Betaproteobacteria > Burkholderia)
Genes are placed on KEGG's reference pathway by orthology. The organism may not use every step.

Further reactions
* Butanoyl-CoA <=> Crotonoyl-CoA. Butanoyl-CoA + NAD+ <=> Crotonoyl-CoA + NADH + H+ (R01171, EC 1.3.1.44). Catalysed by enoyl-[acyl-carrier protein] reductase / trans-2-enoyl-CoA reductase (NAD+): BGL_2c26670.
* myo-Inositol <=> 2,4,6/3,5-Pentahydroxycyclohexanone. myo-Inositol + NAD+ <=> 2,4,6/3,5-Pentahydroxycyclohexanone + NADH + H+ (R01183, EC 1.1.1.18). Catalysed by myo-inositol 2-dehydrogenase / D-chiro-inositol 1-dehydrogenase: idhA (BGL_1c15300), BGL_1c15310.
* 2,4,6/3,5-Pentahydroxycyclohexanone <=> 3D-3,5/4-Trihydroxycyclohexane-1,2-dione. 2,4,6/3,5-Pentahydroxycyclohexanone <=> 3D-3,5/4-Trihydroxycyclohexane-1,2-dione + H2O (R02782, EC 4.2.1.44). Catalysed by inosose dehydratase: BGL_1c15230.
* 3D-3,5/4-Trihydroxycyclohexane-1,2-dione <=> 5-Deoxy-D-glucuronate. 3D-3,5/4-Trihydroxycyclohexane-1,2-dione + H2O <=> 5-Deoxy-D-glucuronate (R08603, EC 3.7.1.22). Catalysed by 3D-(3,5/4)-trihydroxycyclohexane-1,2-dione acylhydrolase (decyclizing): iolD (BGL_1c15240).
* 5-Deoxy-D-glucuronate <=> 2-Deoxy-5-keto-D-gluconic acid (R08503, EC 5.3.1.30). Catalysed by 5-deoxy-glucuronate isomerase: iolB (BGL_1c15220).
* 2-Deoxy-5-keto-D-gluconic acid <=> 2-Deoxy-5-keto-D-gluconic acid 6-phosphate. 2-Deoxy-5-keto-D-gluconic acid + ATP <=> 2-Deoxy-5-keto-D-gluconic acid 6-phosphate + ADP (R05661, EC 2.7.1.92). Catalysed by 5-dehydro-2-deoxygluconokinase: iolC (BGL_1c15250).
* Benzoyl phosphate <=> Benzoate. Benzoyl phosphate + H2O <=> Benzoate + Orthophosphate (R01421, EC 3.6.1.7). Catalysed by acylphosphatase: BGL_2c28790.
* Pyridoxine <=> Pyridoxal. Pyridoxine + NADP+ <=> Pyridoxal + NADPH + H+ (R01708, EC 1.1.1.65). Catalysed by pyridoxine 4-dehydrogenase: BGL_2c03800, BGL_2c06230.
* Pyridoxamine <=> Pyridoxal. Pyridoxamine + H2O + Oxygen <=> Pyridoxal + Ammonia + Hydrogen peroxide (R01710, EC 1.4.3.5). Catalysed by pyridoxamine 5'-phosphate oxidase: pdxH (BGL_1c30750), BGL_2c02070.
* Pyridoxine <=> Pyridoxal. Pyridoxine + Oxygen <=> Pyridoxal + Hydrogen peroxide (R01711, EC 1.4.3.5). Catalysed by pyridoxamine 5'-phosphate oxidase: pdxH, BGL_2c02070.
* L-Homoserine <=> O-Phospho-L-homoserine. ATP + L-Homoserine <=> ADP + O-Phospho-L-homoserine (R01771, EC 2.7.1.39). Catalysed by homoserine kinase type II: thrB (BGL_2c21630).
* O-Phospho-L-homoserine <=> L-Threonine. O-Phospho-L-homoserine + H2O <=> L-Threonine + Orthophosphate (R01466, EC 4.2.3.1). Catalysed by threonine synthase: thrC (BGL_1c22780).
* L-Threonine <=> Glycine. L-Threonine <=> Glycine + Acetaldehyde (R00751, EC 4.1.2.48). Catalysed by threonine aldolase: ltaA (BGL_2c10670), BGL_2c18110, BGL_2c28260.
* L-Homoserine <=> L-Aspartate 4-semialdehyde. L-Homoserine + NAD+ <=> L-Aspartate 4-semialdehyde + NADH + H+ (R01773, EC 1.1.1.3). Catalysed by homoserine dehydrogenase: hom (BGL_1c22790), BGL_2c03160.
* L-Homoserine <=> L-Aspartate 4-semialdehyde. L-Homoserine + NADP+ <=> L-Aspartate 4-semialdehyde + NADPH + H+ (R01775, EC 1.1.1.3). Catalysed by homoserine dehydrogenase: hom, BGL_2c03160.
* L-Homoserine <=> O-Succinyl-L-homoserine. Succinyl-CoA + L-Homoserine <=> CoA + O-Succinyl-L-homoserine (R01777, EC 2.3.1.46). Catalysed by homoserine O-acetyltransferase/O-succinyltransferase: BGL_1c35700, BGL_2c15140; homoserine O-succinyltransferase/O-acetyltransferase: metA (BGL_2c20380).
* Pectate <=> Digalacturonate. Pectate + H2O <=> Digalacturonate + Pectate (R02360, EC 3.2.1.15). Catalysed by polygalacturonase: BGL_2c21110.
* (S)-Lactaldehyde <=> (S)-Lactate. (S)-Lactaldehyde + NAD+ + H2O <=> (S)-Lactate + NADH + H+ (R01446, EC 1.2.1.22). Catalysed by lactaldehyde dehydrogenase / glycolaldehyde dehydrogenase: aldA.
* (S)-Lactate <=> Pyruvate. (S)-Lactate + NAD+ <=> Pyruvate + NADH + H+ (R00703, EC 1.1.1.27). Catalysed by L-lactate dehydrogenase: BGL_2c26370.
* L-Rhamnofuranose <=> L-Rhamnono-1,4-lactone. L-Rhamnofuranose + NAD+ <=> L-Rhamnono-1,4-lactone + NADH + H+ (R03942, EC 1.1.1.173). Catalysed by L-rhamnose 1-dehydrogenase: fabG4 (BGL_2c06950).
* L-Rhamnonate <=> 2-Dehydro-3-deoxy-L-rhamnonate. L-Rhamnonate <=> 2-Dehydro-3-deoxy-L-rhamnonate + H2O (R03774, EC 4.2.1.90). Catalysed by L-rhamnonate dehydratase: rhaD (BGL_2c06930).
* 2-Dehydro-3-deoxy-L-rhamnonate <=> (S)-Lactaldehyde. 2-Dehydro-3-deoxy-L-rhamnonate <=> (S)-Lactaldehyde + Pyruvate (R02261, EC 4.1.2.53). Catalysed by 2-dehydro-3-deoxy-L-rhamnonate aldolase: BGL_2c06920.
* 2,4-Diketo-3-deoxy-L-fuconate <=> (S)-Lactate. 2,4-Diketo-3-deoxy-L-fuconate + H2O <=> (S)-Lactate + Pyruvate (R10691, EC 3.7.1.26). Catalysed by 2,4-didehydro-3-deoxy-L-rhamnonate hydrolase: BGL_2c08520, BGL_2c28630.
* D-Mannonate <=> D-Fructuronate. D-Mannonate + NAD+ <=> D-Fructuronate + NADH + H+ (R02454, EC 1.1.1.57). Catalysed by fructuronate reductase: uxuB (BGL_2c01540).
* Trimethylamine N-oxide <=> Trimethylamine. Trimethylamine + 2 Ferricytochrome c + H2O <=> Trimethylamine N-oxide + 2 Ferrocytochrome c + 2 H+ (R02560, EC 1.7.2.3). Catalysed by trimethylamine-N-oxide reductase (cytochrome c): BGL_1c25050, dmsA (BGL_2c01450).
* epsilon-Caprolactone <=> 6-Hydroxyhexanoic acid. epsilon-Caprolactone + H2O <=> 6-Hydroxyhexanoic acid (R03751, EC 3.1.1.17). Catalysed by gluconolactonase: BGL_2c15030, BGL_2c18440.
* 4-Hydroxyphenylacetate <=> 3,4-Dihydroxyphenylacetate. 4-Hydroxyphenylacetate + Oxygen + NADH + H+ <=> 3,4-Dihydroxyphenylacetate + NAD+ + H2O (R02698, EC 1.14.14.9). Catalysed by flavin reductase (NADH): hpaC (BGL_2c23400).
* N-Succinyl-LL-2,6-diaminoheptanedioate <=> LL-2,6-Diaminoheptanedioate. N-Succinyl-LL-2,6-diaminoheptanedioate + H2O <=> Succinate + LL-2,6-Diaminoheptanedioate (R02734, EC 3.5.1.18). Catalysed by succinyl-diaminopimelate desuccinylase: dapE (BGL_1c24730), argE2 (BGL_1c25280).
* LL-2,6-Diaminoheptanedioate <=> meso-2,6-Diaminoheptanedioate (R02735, EC 5.1.1.7). Catalysed by diaminopimelate epimerase: BGL_1c35560.
* meso-2,6-Diaminoheptanedioate <=> L-Lysine. meso-2,6-Diaminoheptanedioate <=> L-Lysine + CO2 (R00451, EC 4.1.1.20). Catalysed by diaminopimelate decarboxylase: lysA (BGL_1c02900).
* 4-Hydroxy-3-methoxy-benzaldehyde <=> Vanillate. 4-Hydroxy-3-methoxy-benzaldehyde + NAD+ + H2O <=> Vanillate + NADH + H+ (R05699, EC 1.2.1.67). Catalysed by vanillin dehydrogenase: BGL_2c16140.
* L-Fuculose 1-phosphate <=> (S)-Lactaldehyde + Glycerone phosphate. L-Fuculose 1-phosphate <=> Glycerone phosphate + (S)-Lactaldehyde (R02262, EC 4.1.2.17). Catalysed by L-fuculose-phosphate aldolase: BGL_1c24160.
* 2-Carboxy-2,5-dihydro-5-oxofuran-2-acetate <=> 3-Carboxy-cis,cis-muconate (R03307, EC 5.5.1.2). Catalysed by 3-carboxy-cis,cis-muconate cycloisomerase: pcaB (BGL_2c00810).
* 2-Carboxy-2,5-dihydro-5-oxofuran-2-acetate <=> 2-Oxo-2,3-dihydrofuran-5-acetate. 2-Carboxy-2,5-dihydro-5-oxofuran-2-acetate <=> 2-Oxo-2,3-dihydrofuran-5-acetate + CO2 (R03470, EC 4.1.1.44). Catalysed by 4-carboxymuconolactone decarboxylase: pcaC (BGL_2c00830), BGL_2c01080, BGL_2c29440.
* 3-Hydroxy-3-(4-methylpent-3-en-1-yl)glutaryl-CoA <=> 7-Methyl-3-oxo-6-octenoyl-CoA. 3-Hydroxy-3-(4-methylpent-3-en-1-yl)glutaryl-CoA <=> 7-Methyl-3-oxo-6-octenoyl-CoA + Acetate (R08090, EC 4.1.3.4). Catalysed by hydroxymethylglutaryl-CoA lyase: mvaB (BGL_1c34390), BGL_2c09920.
* 7-Methyl-3-oxo-6-octenoyl-CoA <=> 5-Methylhex-4-enoyl-CoA + Acetyl-CoA. 7-Methyl-3-oxo-6-octenoyl-CoA + CoA <=> 5-Methylhex-4-enoyl-CoA + Acetyl-CoA (R08091, EC 2.3.1.16). Catalysed by acetyl-CoA acyltransferase: fadA, BGL_1c32330.
* (2E)-5-Methylhexa-2,4-dienoyl-CoA <=> 3-Hydroxy-5-methylhex-4-enoyl-CoA. (2E)-5-Methylhexa-2,4-dienoyl-CoA + H2O <=> 3-Hydroxy-5-methylhex-4-enoyl-CoA (R08093, EC 4.2.1.17). Catalysed by enoyl-CoA hydratase: paaG1.
* 5-Methyl-3-oxo-4-hexenoyl-CoA <=> 3-Methylcrotonyl-CoA. 5-Methyl-3-oxo-4-hexenoyl-CoA + CoA <=> 3-Methylcrotonyl-CoA + Acetyl-CoA (R08095, EC 2.3.1.16). Catalysed by acetyl-CoA acyltransferase: fadA, BGL_1c32330.
* (S)-Mandelate <=> (R)-Mandelate (R03791, EC 5.1.2.2). Catalysed by mandelate racemase: BGL_2c15850.
* (S)-4-Hydroxymandelate <=> 4-Hydroxyphenylglyoxylate. (S)-4-Hydroxymandelate + Acceptor <=> 4-Hydroxyphenylglyoxylate + Reduced acceptor (R04160, EC 1.1.99.31). Catalysed by (S)-mandelate dehydrogenase: mdlB (BGL_1c14480).
* (S)-4-Hydroxymandelate <=> (R)-4-Hydroxymandelate (R04161, EC 5.1.2.2). Catalysed by mandelate racemase: BGL_2c15850.
* Chloranil <=> Tetrachlorohydroquinone. Tetrachlorohydroquinone + NAD+ <=> Chloranil + NADH + H+ (R11585, EC 1.1.1.404). Catalysed by tetrachlorobenzoquinone reductase: BGL_2c01180.
* 2-Aminoethylphosphonate <=> Phosphonoacetaldehyde. 2-Aminoethylphosphonate + Pyruvate <=> Phosphonoacetaldehyde + L-Alanine (R04152, EC 2.6.1.37). Catalysed by 2-aminoethylphosphonate-pyruvate transaminase: phnW1 (BGL_2c04810), BGL_2c11750, phnW2 (BGL_2c20320).
* O-Phospho-L-serine <=> 3-Phosphonooxypyruvate. O-Phospho-L-serine + 2-Oxoglutarate <=> 3-Phosphonooxypyruvate + L-Glutamate (R04173, EC 2.6.1.52). Catalysed by phosphoserine aminotransferase: serC (BGL_1c09100), BGL_2c03110.
* 2,3,4,5-Tetrahydrodipicolinate <=> (2S,4S)-4-Hydroxy-2,3,4,5-tetrahydrodipicolinate. 2,3,4,5-Tetrahydrodipicolinate + NAD+ + H2O <=> (2S,4S)-4-Hydroxy-2,3,4,5-tetrahydrodipicolinate + NADH + H+ (R04198, EC 1.17.1.8). Catalysed by 4-hydroxy-tetrahydrodipicolinate reductase: dapB (BGL_1c05280).
* 2,3,4,5-Tetrahydrodipicolinate <=> (2S,4S)-4-Hydroxy-2,3,4,5-tetrahydrodipicolinate. 2,3,4,5-Tetrahydrodipicolinate + NADP+ + H2O <=> (2S,4S)-4-Hydroxy-2,3,4,5-tetrahydrodipicolinate + NADPH + H+ (R04199, EC 1.17.1.8). Catalysed by 4-hydroxy-tetrahydrodipicolinate reductase: dapB.
* 3-Chloro-cis,cis-muconate <=> Protoanemonin. 3-Chloro-cis,cis-muconate <=> Protoanemonin + Hydrochloric acid + CO2 (R05390, EC 5.5.1.1). Catalysed by muconate cycloisomerase: catB.
* Protoanemonin <=> cis-Acetylacrylate. Protoanemonin + H2O <=> cis-Acetylacrylate (R05510, EC 3.1.1.45). Catalysed by carboxymethylenebutenolidase: BGL_2c21500.
* 2-Pyrone-4,6-dicarboxylate <=> (1E)-4-Oxobut-1-ene-1,2,4-tricarboxylate. 2-Pyrone-4,6-dicarboxylate + H2O <=> (1E)-4-Oxobut-1-ene-1,2,4-tricarboxylate (R04277, EC 3.1.1.57). Catalysed by 2-pyrone-4,6-dicarboxylate lactonase: BGL_1c25240.
* 2,3,4,5-Tetrahydrodipicolinate <=> N-Succinyl-2-L-amino-6-oxoheptanedioate. Succinyl-CoA + 2,3,4,5-Tetrahydrodipicolinate + H2O <=> CoA + N-Succinyl-2-L-amino-6-oxoheptanedioate (R04365, EC 2.3.1.117). Catalysed by 2,3,4,5-tetrahydropyridine-2,6-dicarboxylate N-succinyltransferase: dapD (BGL_1c24710), putative 2 (BGL_2c08270).
* N-Succinyl-LL-2,6-diaminoheptanedioate <=> N-Succinyl-2-L-amino-6-oxoheptanedioate. N-Succinyl-LL-2,6-diaminoheptanedioate + 2-Oxoglutarate <=> N-Succinyl-2-L-amino-6-oxoheptanedioate + L-Glutamate (R04475, EC 2.6.1.17). Catalysed by acetylornithine/N-succinyldiaminopimelate aminotransferase: BGL_1c30000; N-succinyldiaminopimelate aminotransferase: dapL (BGL_1c24700).
* 4-Carboxy-4-hydroxy-2-oxoadipate <=> (1E,3E)-4-Hydroxybuta-1,3-diene-1,2,4-tricarboxylate. 4-Carboxy-4-hydroxy-2-oxoadipate <=> (1E)-4-Oxobut-1-ene-1,2,4-tricarboxylate + H2O (R04478, EC 4.2.1.83). Catalysed by 4-oxalmesaconate hydratase: BGL_2c20990.
* cis-4-Carboxymethylenebut-2-en-4-olide <=> 2-Maleylacetate. cis-4-Carboxymethylenebut-2-en-4-olide + H2O <=> 2-Maleylacetate (R03893, EC 3.1.1.45). Catalysed by carboxymethylenebutenolidase: BGL_2c21500.
* Chloroacetaldehyde <=> Chloroacetic acid. Chloroacetaldehyde + NAD+ + H2O <=> Chloroacetic acid + NADH + H+ (R05286, EC 1.2.1.3). Catalysed by aldehyde dehydrogenase (NAD+): BGL_1c29390, BGL_2c16200, BGL_2c25890.
* Chloroacetic acid <=> Glycolate. Chloroacetic acid + H2O <=> Glycolate + Hydrochloric acid (R05287, EC 3.8.1.2, 3.8.1.3). Catalysed by 2-haloacid dehalogenase: BGL_1c24920, BGL_2c15350, BGL_2c16300; haloacetate dehalogenase: BGL_1c34420, BGL_2c17150, BGL_2c20880.
* 4-Methylmuconolactone <=> 3-Methyl-cis,cis-hexadienedioate (R05300, EC 5.5.1.1). Catalysed by muconate cycloisomerase: catB.
* trans-3-Chloro-2-propene-1-ol <=> trans-3-Chloroallyl aldehyde. trans-3-Chloro-2-propene-1-ol + NAD+ <=> trans-3-Chloroallyl aldehyde + NADH + H+ (R05233, EC 1.1.1.1). Catalysed by S-(hydroxymethyl)glutathione dehydrogenase / alcohol dehydrogenase: BGL_1c31020, BGL_2c12510; alcohol dehydrogenase, propanol-preferring: adh; alcohol dehydrogenase: BGL_2c21120.
* trans-3-Chloroallyl aldehyde <=> trans-3-Chloroacrylic acid. trans-3-Chloroallyl aldehyde + H2O <=> trans-3-Chloroacrylic acid + 2 H+ (R05237, EC 1.2.1.3). Catalysed by aldehyde dehydrogenase (NAD+): BGL_1c29390, BGL_2c16200, BGL_2c25890.
* cis-3-Chloro-2-propene-1-ol <=> cis-3-Chloroallyl aldehyde. cis-3-Chloro-2-propene-1-ol + NAD+ <=> cis-3-Chloroallyl aldehyde + NADH + H+ (R05234, EC 1.1.1.1). Catalysed by S-(hydroxymethyl)glutathione dehydrogenase / alcohol dehydrogenase: BGL_1c31020, BGL_2c12510; alcohol dehydrogenase, propanol-preferring: adh; alcohol dehydrogenase: BGL_2c21120.
* cis-3-Chloroallyl aldehyde <=> cis-3-Chloroacrylic acid. cis-3-Chloroallyl aldehyde + H2O <=> cis-3-Chloroacrylic acid + 2 H+ (R05238, EC 1.2.1.3). Catalysed by aldehyde dehydrogenase (NAD+): BGL_1c29390, BGL_2c16200, BGL_2c25890.
* Benzoylacetyl-CoA <=> Benzoyl-CoA. Benzoylacetyl-CoA + CoA <=> Benzoyl-CoA + Acetyl-CoA (R05506, EC 2.3.1.16). Catalysed by acetyl-CoA acyltransferase: fadA, BGL_1c32330.
* Phenylpropanoate <=> cis-3-(Carboxy-ethyl)-3,5-cyclo-hexadiene-1,2-diol. Phenylpropanoate + Oxygen + NADH + H+ <=> cis-3-(Carboxy-ethyl)-3,5-cyclo-hexadiene-1,2-diol + NAD+ (R06782, EC 1.14.12.19). Catalysed by 3-phenylpropionate/trans-cinnamate dioxygenase ferredoxin reductase component: BGL_2c12490, BGL_2c24800; 3-phenylpropionate/trans-cinnamate dioxygenase ferredoxin component: BGL_2c12470.
* 4-Chlorocatechol <=> 3-Chloro-cis,cis-muconate. 4-Chlorocatechol + Oxygen <=> 3-Chloro-cis,cis-muconate (R04258, EC 1.13.11.1). Catalysed by catechol 1,2-dioxygenase: catA.
* Lactoyl-CoA <=> (S)-Lactate. Lactoyl-CoA + Acetate <=> (S)-Lactate + Acetyl-CoA (R05508, EC 2.8.3.1). Catalysed by propionate CoA-transferase: BGL_2c01640.
* cis-2-Chloro-4-carboxymethylenebut-2-en-1,4-olide <=> 2-Chloromaleylacetate. cis-2-Chloro-4-carboxymethylenebut-2-en-1,4-olide + H2O <=> 2-Chloromaleylacetate (R05511, EC 3.1.1.45). Catalysed by carboxymethylenebutenolidase: BGL_2c21500.
* trans-4-Carboxymethylenebut-2-en-4-olide <=> 2-Maleylacetate. trans-4-Carboxymethylenebut-2-en-4-olide + H2O <=> 2-Maleylacetate (R06838, EC 3.1.1.45). Catalysed by carboxymethylenebutenolidase: BGL_2c21500.
* Urea-1-carboxylate <=> CO2. Urea-1-carboxylate + H2O <=> 2 CO2 + 2 Ammonia (R00005, EC 3.5.1.54). Catalysed by allophanate hydrolase: BGL_2c09820.
* D-Mannonate <=> 2-Dehydro-3-deoxy-D-gluconate. D-Mannonate <=> 2-Dehydro-3-deoxy-D-gluconate + H2O (R05606, EC 4.2.1.8). Catalysed by mannonate dehydratase: uxuA (BGL_2c06630); mannonate dehydratase: rspA (BGL_2c01560).
* Ferulate <=> Feruloyl-CoA. Ferulate + CoA + ATP <=> Feruloyl-CoA + Products of ATP breakdown (R05744, EC 6.2.1.34). Catalysed by trans-feruloyl-CoA synthase: BGL_2c16150.
* N-Cyclohexylformamide <=> Cyclohexyl isocyanide. N-Cyclohexylformamide <=> Cyclohexyl isocyanide + H2O (R05771, EC 4.2.1.103). Catalysed by cyclohexyl-isocyanide hydratase: BGL_1c12500.
* 2,5-Dichloro-carboxymethylenebut-2-en-4-olide <=> 2,5-Dichloro-4-oxohex-2-enedioate. 2,5-Dichloro-carboxymethylenebut-2-en-4-olide + H2O <=> 2,5-Dichloro-4-oxohex-2-enedioate (R06835, EC 3.1.1.45). Catalysed by carboxymethylenebutenolidase: BGL_2c21500.
* 4-Hydroxyphenacyl alcohol <=> 4-Hydroxybenzoate. 4-Hydroxyphenacyl alcohol + Oxygen <=> 4-Hydroxybenzoate + Formate (R01305, EC 1.13.11.41). Catalysed by 2,4'-dihydroxyacetophenone dioxygenase: BGL_2c13500.
* 1-Hydroxymethylnaphthalene <=> 1-Naphthaldehyde. 1-Hydroxymethylnaphthalene + NAD+ <=> 1-Naphthaldehyde + NADH + H+ (R06917, EC 1.1.1.1). Catalysed by S-(hydroxymethyl)glutathione dehydrogenase / alcohol dehydrogenase: BGL_1c31020, BGL_2c12510; alcohol dehydrogenase, propanol-preferring: adh; alcohol dehydrogenase: BGL_2c21120.
* (2-Naphthyl)methanol <=> 2-Naphthaldehyde. (2-Naphthyl)methanol + NAD+ <=> 2-Naphthaldehyde + NADH + H+ (R06927, EC 1.1.1.1). Catalysed by S-(hydroxymethyl)glutathione dehydrogenase / alcohol dehydrogenase: BGL_1c31020, BGL_2c12510; alcohol dehydrogenase, propanol-preferring: adh; alcohol dehydrogenase: BGL_2c21120.
* 2-Phenylacetamide <=> Phenylacetic acid. 2-Phenylacetamide + H2O <=> Phenylacetic acid + Ammonia (R02540, EC 3.5.1.4). Catalysed by amidase: BGL_1c01780, amiE, BGL_2c09990, gatA1, BGL_2c15680, BGL_2c20940.
* Phenylacetonitrile <=> Phenylacetic acid. Phenylacetonitrile + 2 H2O <=> Phenylacetic acid + Ammonia (R07855, EC 3.5.5.1). Catalysed by nitrilase: BGL_1c01330, BGL_2c03350, nitA1 (BGL_2c09240), nitA2 (BGL_2c10680).
* (S)-Mandelate <=> alpha-Oxo-benzeneacetic acid. (S)-Mandelate + FMN <=> alpha-Oxo-benzeneacetic acid + Reduced FMN (R07664, EC 1.1.99.31). Catalysed by (S)-mandelate dehydrogenase: mdlB.
* Thiobenzamide <=> Thiobenzamide S-oxide. Thiobenzamide + Oxygen + NADPH + H+ <=> Thiobenzamide S-oxide + NADP+ + H2O (R07836, EC 1.14.13.-). Catalysed by monooxygenase: BGL_2c23040.
* Thiobenzamide S-oxide <=> Thiobenzamide S,S-dioxide. Thiobenzamide S-oxide + NADPH + H+ + Oxygen <=> Thiobenzamide S,S-dioxide + NADP+ + H2O (R07837, EC 1.14.13.-). Catalysed by monooxygenase: BGL_2c23040.
* Benzonitrile <=> Benzoate. Benzonitrile + 2 H2O <=> Benzoate + Ammonia (R05591, EC 3.5.5.1). Catalysed by nitrilase: BGL_1c01330, BGL_2c03350, nitA1, nitA2.
* Benzamide <=> Benzoate. Benzamide + H2O <=> Benzoate + Ammonia (R05590, EC 3.5.1.4). Catalysed by amidase: BGL_1c01780, amiE, BGL_2c09990, gatA1, BGL_2c15680, BGL_2c20940.
* Trinitrotoluene <=> 4-Hydroxylamino-2,6-dinitrotoluene. Trinitrotoluene + 2 NADPH + 2 H+ <=> 4-Hydroxylamino-2,6-dinitrotoluene + 2 NADP+ + H2O (R08014, EC 1.-.-.-). Catalysed by N-ethylmaleimide reductase: nemA (BGL_1c17700), BGL_1c24230, nemA1 (BGL_2c05410), nemA2 (BGL_2c06550), BGL_2c06600, nemA3 (BGL_2c17590), nemA4 (BGL_2c17610), BGL_2c28360.
* Trinitrotoluene <=> 4-Hydroxylamino-2,6-dinitrotoluene. Trinitrotoluene + 2 NADH + 2 H+ <=> 4-Hydroxylamino-2,6-dinitrotoluene + 2 NAD+ + H2O (R08017, EC 1.-.-.-). Catalysed by N-ethylmaleimide reductase: nemA, BGL_1c24230, nemA1, nemA2, BGL_2c06600, nemA3, nemA4, BGL_2c28360.
* Trinitrotoluene <=> 2-Hydroxylamino-4,6-dinitrotoluene. Trinitrotoluene + 2 NADH + 2 H+ <=> 2-Hydroxylamino-4,6-dinitrotoluene + 2 NAD+ + H2O (R08042, EC 1.-.-.-). Catalysed by N-ethylmaleimide reductase: nemA, BGL_1c24230, nemA1, nemA2, BGL_2c06600, nemA3, nemA4, BGL_2c28360.
* 3-Fluorocatechol <=> 2-Fluoro-cis,cis-muconate. 3-Fluorocatechol + Oxygen <=> 2-Fluoro-cis,cis-muconate (R08114, EC 1.13.11.1). Catalysed by catechol 1,2-dioxygenase: catA.
* 5-Fluoromuconolactone <=> 2-Maleylacetate. 5-Fluoromuconolactone + H2O <=> 2-Maleylacetate + Hydrofluoric acid (R08120, EC 3.1.1.45). Catalysed by carboxymethylenebutenolidase: BGL_2c21500.
* 4-Fluorocatechol <=> 3-Fluoro-cis,cis-muconate. 4-Fluorocatechol + Oxygen <=> 3-Fluoro-cis,cis-muconate (R08115, EC 1.13.11.1). Catalysed by catechol 1,2-dioxygenase: catA.
* 3-Fluoro-cis,cis-muconate <=> 4-Fluoromuconolactone (R08116, EC 5.5.1.1). Catalysed by muconate cycloisomerase: catB.
* 4-Fluoromuconolactone <=> 2-Maleylacetate. 4-Fluoromuconolactone + H2O <=> 2-Maleylacetate + Hydrofluoric acid (R08121, EC 3.1.1.45). Catalysed by carboxymethylenebutenolidase: BGL_2c21500.
* L-Fucose <=> L-Fucono-1,5-lactone. L-Fucose + NAD+ <=> L-Fucono-1,5-lactone + NADH + H+ (R08926, EC 1.1.1.122). Catalysed by D-threo-aldose 1-dehydrogenase: BGL_2c24740.
* L-Fucono-1,5-lactone <=> L-Fuconate. L-Fucono-1,5-lactone + H2O <=> L-Fuconate (R10689, EC 3.1.1.120). Catalysed by L-fucono-1,5-lactonase: BGL_1c19930.
* L-Fuconate <=> 2-Dehydro-3-deoxy-L-fuconate. L-Fuconate <=> 2-Dehydro-3-deoxy-L-fuconate + H2O (R03688, EC 4.2.1.68). Catalysed by L-fuconate dehydratase: BGL_1c19920.
* 2-Dehydro-3-deoxy-L-fuconate <=> 2,4-Diketo-3-deoxy-L-fuconate. 2-Dehydro-3-deoxy-L-fuconate + NAD+ <=> 2,4-Diketo-3-deoxy-L-fuconate + NADH + H+ (R10690, EC 1.1.1.434). Catalysed by 2-dehydro-3-deoxy-L-fuconate 4-dehydrogenase: BGL_2c08530.
* Tetrachlorocatechol <=> Tetrachloro-cis,cis-muconate. Tetrachlorocatechol + Oxygen <=> Tetrachloro-cis,cis-muconate (R09134, EC 1.13.11.1). Catalysed by catechol 1,2-dioxygenase: catA.
* 2,3,5-Trichlorodienelactone <=> 2,3,5-Trichloromaleylacetate. 2,3,5-Trichlorodienelactone + H2O <=> 2,3,5-Trichloromaleylacetate (R09136, EC 3.1.1.45). Catalysed by carboxymethylenebutenolidase: BGL_2c21500.
* 3-Chloro-2-methyldienelactone <=> 3-Chloro-2-methylmaleylacetate. 3-Chloro-2-methyldienelactone + H2O <=> 3-Chloro-2-methylmaleylacetate (R09220, EC 3.1.1.45). Catalysed by carboxymethylenebutenolidase: BGL_2c21500.
* 2-Chloro-5-methyl-cis-dienelactone <=> 2-Chloro-5-methylmaleylacetate. 2-Chloro-5-methyl-cis-dienelactone + H2O <=> 2-Chloro-5-methylmaleylacetate (R09222, EC 3.1.1.45). Catalysed by carboxymethylenebutenolidase: BGL_2c21500.
* Gallate <=> (1E)-4-Oxobut-1-ene-1,2,4-tricarboxylate. Gallate + Oxygen <=> (1E)-4-Oxobut-1-ene-1,2,4-tricarboxylate (R09565, EC 1.13.11.57). Catalysed by gallate dioxygenase: ligB (BGL_2c21000).
* 1D-chiro-Inositol <=> 1-Keto-D-chiro-inositol. 1D-chiro-Inositol + NAD+ <=> 1-Keto-D-chiro-inositol + NADH + H+ (R09951, EC 1.1.1.369). Catalysed by myo-inositol 2-dehydrogenase / D-chiro-inositol 1-dehydrogenase: idhA, BGL_1c15310.
* scyllo-Inositol <=> 2,4,6/3,5-Pentahydroxycyclohexanone. scyllo-Inositol + NADP+ <=> 2,4,6/3,5-Pentahydroxycyclohexanone + NADPH + H+ (R09954, EC 1.1.1.-). Catalysed by scyllo-inositol 2-dehydrogenase (NADP+): BGL_1c16560.
* Methanesulfonic acid <=> Sulfite. Methanesulfonic acid + Reduced FMN + Oxygen <=> FMN + Sulfite + H2O + Formaldehyde (R10206, EC 1.14.14.34, 1.14.14.5). Catalysed by FMN reductase: ssuE (BGL_1c31640), BGL_2c05700; alkanesulfonate monooxygenase: ssuD1 (BGL_1c16670), ssuD2 (BGL_1c20100), ssuD3 (BGL_1c31550), ssuD (BGL_2c23820).
* L-Rhamnose <=> L-Rhamnono-1,4-lactone. L-Rhamnose + NADP+ <=> L-Rhamnono-1,4-lactone + NADPH + H+ (R10788, EC 1.1.1.377, 1.1.1.378). Catalysed by L-rhamnose 1-dehydrogenase: fabG4.
* L-Rhamnose <=> L-Rhamnono-1,4-lactone. L-Rhamnose + NAD+ <=> L-Rhamnono-1,4-lactone + NADH + H+ (R10995, EC 1.1.1.378). Catalysed by L-rhamnose 1-dehydrogenase: fabG4.
* Oxamate <=> Ammonia + Oxalate. Oxamate + H2O <=> Oxalate + Ammonia (R11617, EC 3.5.1.126). Catalysed by oxamate amidohydrolase: ywrD (BGL_2c05070).
* beta-L-Fucopyranose <=> L-Fucono-1,5-lactone. beta-L-Fucopyranose + NADP+ <=> L-Fucono-1,5-lactone + NADPH + H+ (R13105, EC 1.1.1.435). Catalysed by L-fucose dehydrogenase: BGL_1c19910.
* 3,24-Dioxocholest-4-en-26-oyl-CoA <=> 3-Oxochol-4-en-24-oyl-CoA. 3,24-Dioxocholest-4-en-26-oyl-CoA + CoA <=> 3-Oxochol-4-en-24-oyl-CoA + Propanoyl-CoA (R13467, EC 2.3.1.16). Catalysed by acetyl-CoA acyltransferase: fadA, BGL_1c32330.
* 3,22-Dioxochol-4-en-24-oyl-CoA <=> 3-Oxopregnene-20-carboxyl-CoA. 3,22-Dioxochol-4-en-24-oyl-CoA + CoA <=> 3-Oxopregnene-20-carboxyl-CoA + Acetyl-CoA (R13471, EC 2.3.1.16). Catalysed by acetyl-CoA acyltransferase: fadA, BGL_1c32330.
* 3-[(3aS,4S,5R,7aS)-5-Hydroxy-7a-methyl-1-oxooctahydro-1H-inden-4-yl]-3-oxopropanoyl-CoA <=> (3aS,4S,5R,7aS)-5-Hydroxy-7a-methyl-1-oxooctahydro-1H-indene-4-carboxyl-CoA + Acetyl-CoA. 3-[(3aS,4S,5R,7aS)-5-Hydroxy-7a-methyl-1-oxooctahydro-1H-inden-4-yl]-3-oxopropanoyl-CoA + CoA <=> (3aS,4S,5R,7aS)-5-Hydroxy-7a-methyl-1-oxooctahydro-1H-indene-4-carboxyl-CoA + Acetyl-CoA (R13479, EC 2.3.1.16). Catalysed by acetyl-CoA acyltransferase: fadA, BGL_1c32330.
* 9-Carboxy-6-methyl-3,7-dioxononanoyl-CoA <=> 7-Carboxy-4-methyl-5-oxoheptanoyl-CoA. 9-Carboxy-6-methyl-3,7-dioxononanoyl-CoA + CoA <=> 7-Carboxy-4-methyl-5-oxoheptanoyl-CoA + Acetyl-CoA (R13483, EC 2.3.1.16). Catalysed by acetyl-CoA acyltransferase: fadA, BGL_1c32330.
* Guanidine <=> Carboxyguanidine. ATP + Guanidine + HCO3- <=> ADP + Orthophosphate + Carboxyguanidine (R13626, EC 6.3.4.26). Catalysed by urea/guanidine carboxylase: BGL_2c09810.

Other genes on the map
* BGL_2c28540: putative alpha-methylacyl-CoA racemase [K01796; EC 5.1.99.4]
* kduI (BGL_1c25490): 4-deoxy-L-threo-5-hexosulose-uronateketol-isomerase KduI [K01815; EC 5.3.1.17]
* BGL_1c25060: putative cytoplasmic chaperone TorD familyprotein [K03533]
* BGL_2c01460: putative cytoplasmic chaperone TorD family protein [K03533]
* BGL_1c26210: ferredoxin, 2Fe-2S type, ISC system [K04755]
* BGL_2c16130: enoyl-CoA hydratase [K18383; EC 4.1.2.61]
* BGL_2c02540: hypothetical protein, RmlC-like cupins superfamily [K26933; EC 4.2.99.25]
* BGL_1c19900: hypothetical protein [K29028; EC 5.1.3.29]

Modules complete in this genome
* Pentose phosphate pathway (Pentose phosphate cycle) (M00004)
* Pentose phosphate pathway, oxidative phase, glucose-6P => ribulose-5P (M00006)
* Pentose phosphate pathway, non-oxidative phase, fructose-6P => ribose-5P (M00007)
* Entner-Doudoroff pathway, glucose-6P => glyceraldehyde-3P + pyruvate (M00008)
* Assimilatory sulfate reduction, sulfate => H2S (M00176)
* Dissimilatory nitrate reduction, nitrate => ammonia (M00530)
* Nicotinate degradation, nicotinate => fumarate (M00622)
* Catechol ortho-cleavage, catechol => 3-oxoadipate (M00568)
* CAM (Crassulacean acid metabolism), dark (M00168)
* Methylcitrate cycle (M00982)
